SRR9275246.asm1 (Gibbons-Lab/2021_microbiome_course_data): Alternate Carbon and Nitrogen source, Amines and Polyamines Metabolism
Organism: an organism or community that the file does not name
8 reactions and 1 gene.
The model file names no subsystems; reactions are grouped by the subsystem or pathway that their identifiers have in BiGG, VMH, KEGG or MetaCyc, so a group may be only a fragment of its pathway.

- Betaine aldehyde + H2O + Nicotinamide adenine dinucleotide phosphate → Glycine betaine + 2 H+ + Nicotinamide adenine dinucleotide phosphate - reduced in the cytosol. Betaine-aldehyde dehydrogenase (EC 1.2.1.8), encoded by k141_24_18.
- Choline sulfate + H2O → Choline + H+ + Sulfate in the cytosol. CHOLINE-SULFATASE-RXN (EC 3.1.6.6), no gene assigned.
- Creatine cytosol + H2O → Sarcosine + Urea in the cytosol. Creatinase, no gene assigned.
- O2 + Sarcosine + 5,6,7,8-Tetrahydrofolate → Glycine + Hydrogen peroxide + 5,10-Methylenetetrahydrofolate in the cytosol. Sarcosine oxidase  tetrahydrofolate dependent, no gene assigned.
- L-Carnitine + Nicotinamide adenine dinucleotide → 3 dehydrocarnitine + H+ + Nicotinamide adenine dinucleotide - reduced in the cytosol. Carnitine 3 dehydrogenase, no gene assigned.
- 3 dehydrocarnitine + Succinyl-CoA → 3 dehydrocarnitine coenzyme A + Succinate in the cytosol. 3 oxoacid CoA transferase  Succinyl CoA dehydrocarnitine, no gene assigned.
- Coenzyme A + 3 dehydrocarnitine coenzyme A ⇌ Acetyl-CoA + Glycine betaine coenzyme A in the cytosol. Glycine betaine CoA C acetyltransferase, no gene assigned.
- Glycine betaine coenzyme A + H2O → Coenzyme A + Glycine betaine + H+ in the cytosol. Glycine betaine CoA thioesterase, no gene assigned.